S-methyl-5-thio-alpha-D-ribose 1-phosphate degradation I in an organism or community that the file does not name
Subsystem of GCA_002222615.2 (dienerlab/2026_strain_course), a genome-scale metabolic model of an organism or community that the file does not name. It holds 3 reactions and 1 gene.

1. 2-Oxoglutaramate amidohydrolase, EC 3.5.1.3, 3.5.1.111
   H2O + 2-Oxoglutaramate → 2-Oxoglutarate + NH3  (cytosol)
   Genes: CP022412_2_1982

2. 2-Oxosuccinamate amidohydrolase, EC 3.5.1.3, 3.5.1.111
   H2O + 2-Oxosuccinamate → NH3 + Oxaloacetate  (cytosol)
   Genes: CP022412_2_1982

3. Monoamide of a dicarboxylic acid amidohydrolase, EC 3.5.1.3, 3.5.1.111
   H2O + Monoamide of a dicarboxylic acid ⇌ NH3 + Dicarboxylate  (cytosol)
   Genes: CP022412_2_1982